Lactobacillus salivarius strain JCM 1042 (Tjmoutinho/Lactobacillus): Transport
Organism: Ligilactobacillus salivarius
92 reactions and 63 genes.
The model file names no subsystems; reactions are grouped by the subsystem or pathway that their identifiers have in BiGG, VMH, KEGG or MetaCyc, so a group may be only a fragment of its pathway.

reaction | equation | compartment | EC | gene rule | PMID
rxn10118_c: hydrogenase (ubiquinone-8: 2 protons) | 2 H+ [cytosol] + H2 [cytosol] + Ubiquinone-8 [cytosol] -> 2 H+ [extracellular] + Ubiquinol-8 [cytosol] | several | 1.18.99.1 | 1624__SBML_DOT6SBML_DOT__peg_._636 | -
rxn05614_c: L-methionine R-oxide transport via ABC system | H2O [cytosol] + ATP [cytosol] + L-methionine R-oxide [extracellular] -> ADP [cytosol] + Phosphate [cytosol] + H+ [cytosol] + L-methionine R-oxide [cytosol] | several | - | (1624__SBML_DOT6SBML_DOT__peg_._1578 or 1624__SBML_DOT6SBML_DOT__peg_._1590) and (1624__SBML_DOT6SBML_DOT__peg_._1580 or 1624__SBML_DOT6SBML_DOT__peg_._1589) | -
rxn10344_c: Lead (Pb+2) ABC transporter | H2O [cytosol] + ATP [cytosol] + Pb [cytosol] -> ADP [cytosol] + Phosphate [cytosol] + H+ [cytosol] + Pb [extracellular] | several | - | 1624__SBML_DOT6SBML_DOT__peg_._1231 or 1624__SBML_DOT6SBML_DOT__peg_._1610 | -
rxn05582_c: glycine transport in/out via proton symport | Glycine [extracellular] + H+ [extracellular] <-> Glycine [cytosol] + H+ [cytosol] | several | 2.A.3.1.- | 1624__SBML_DOT6SBML_DOT__peg_._114 | -
rxn05542_c: oligopeptide-transporting ATPase | H2O [cytosol] + ATP [cytosol] + L-alanylglycine [extracellular] -> ADP [cytosol] + Phosphate [cytosol] + H+ [cytosol] + L-alanylglycine [cytosol] | several | 3.6.3.23, 3.A.1.5.- | 1624__SBML_DOT6SBML_DOT__peg_._1283 or 1624__SBML_DOT6SBML_DOT__peg_._1285 or 1624__SBML_DOT6SBML_DOT__peg_._1284 or (1624__SBML_DOT6SBML_DOT__peg_._1287 or 1624__SBML_DOT6SBML_DOT__peg_._1300 or 1624__SBML_DOT6SBML_DOT__peg_._1435) | -
rxn05545_c: Dipeptide transport via ABC system (ala-thr) | H2O [cytosol] + ATP [cytosol] + ala-L-Thr-L [extracellular] -> ADP [cytosol] + Phosphate [cytosol] + H+ [cytosol] + ala-L-Thr-L [cytosol] | several | 3.A.1.5.- | 1624__SBML_DOT6SBML_DOT__peg_._1283 or 1624__SBML_DOT6SBML_DOT__peg_._1285 or 1624__SBML_DOT6SBML_DOT__peg_._1284 or (1624__SBML_DOT6SBML_DOT__peg_._1287 or 1624__SBML_DOT6SBML_DOT__peg_._1300 or 1624__SBML_DOT6SBML_DOT__peg_._1435) | -
rxn05541_c: Dipeptide transport via ABC system (ala-glu) | H2O [cytosol] + ATP [cytosol] + ala-L-glu-L [extracellular] -> ADP [cytosol] + Phosphate [cytosol] + H+ [cytosol] + ala-L-glu-L [cytosol] | several | 3.A.1.5.- | 1624__SBML_DOT6SBML_DOT__peg_._1283 or 1624__SBML_DOT6SBML_DOT__peg_._1285 or 1624__SBML_DOT6SBML_DOT__peg_._1284 or (1624__SBML_DOT6SBML_DOT__peg_._1287 or 1624__SBML_DOT6SBML_DOT__peg_._1300 or 1624__SBML_DOT6SBML_DOT__peg_._1435) | -
rxn05647_c: salicin transport via PEP:Pyr PTS | Phosphoenolpyruvate [cytosol] + Salicin [extracellular] <-> Pyruvate [cytosol] + Salicin-6P [cytosol] | several | - | 1624__SBML_DOT6SBML_DOT__peg_._1332 and 1624__SBML_DOT6SBML_DOT__peg_._1332 and 1624__SBML_DOT6SBML_DOT__peg_._1332 and 1624__SBML_DOT6SBML_DOT__peg_._1770 | -
rxn05569_c: D-glucosamine transport via PEP:Pyr PTS | Phosphoenolpyruvate [cytosol] + GLUM [extracellular] <-> Pyruvate [cytosol] + D-Glucosamine phosphate [cytosol] | several | - | 1624__SBML_DOT6SBML_DOT__peg_._1770 | -
rxn05560_c: D-fructose transport via PEP:Pyr PTS | Phosphoenolpyruvate [cytosol] + D-Fructose [extracellular] <-> Pyruvate [cytosol] + D-fructose-1-phosphate [cytosol] | several | - | 1624__SBML_DOT6SBML_DOT__peg_._1606 and 1624__SBML_DOT6SBML_DOT__peg_._1606 and 1624__SBML_DOT6SBML_DOT__peg_._1606 and 1624__SBML_DOT6SBML_DOT__peg_._1770 | -
rxn05617_c: mannitol transport via PEP:Pyr PTS | Phosphoenolpyruvate [cytosol] + D-Mannitol [extracellular] <-> Pyruvate [cytosol] + D-mannitol-1-phosphate [cytosol] | several | - | 1624__SBML_DOT6SBML_DOT__peg_._1209 and 1624__SBML_DOT6SBML_DOT__peg_._1210 and 1624__SBML_DOT6SBML_DOT__peg_._1210 and 1624__SBML_DOT6SBML_DOT__peg_._1770 | -
rxn05607_c: maltose transport via PEP:Pyr PTS | Phosphoenolpyruvate [cytosol] + Maltose [extracellular] <-> Pyruvate [cytosol] + maltose-6-phosphate [cytosol] | several | - | 1624__SBML_DOT6SBML_DOT__peg_._1770 | -
rxn05655_c: sucrose transport via PEP:Pyr PTS | Phosphoenolpyruvate [cytosol] + Sucrose [extracellular] <-> Pyruvate [cytosol] + 6-Phosphosucrose [cytosol] | several | - | 1624__SBML_DOT6SBML_DOT__peg_._1509 and 1624__SBML_DOT6SBML_DOT__peg_._1509 and 1624__SBML_DOT6SBML_DOT__peg_._1770 | -
rxn05567_c: Galactitol transport via PEP:Pyr PTS | Phosphoenolpyruvate [cytosol] + Dulcose [extracellular] <-> Pyruvate [cytosol] + Galactitol 1-phosphate [cytosol] | several | - | (1624__SBML_DOT6SBML_DOT__peg_._1352 or 1624__SBML_DOT6SBML_DOT__peg_._394) and 1624__SBML_DOT6SBML_DOT__peg_._1350 and 1624__SBML_DOT6SBML_DOT__peg_._1351 and 1624__SBML_DOT6SBML_DOT__peg_._1770 | -
rxn05485_c: N-Acetyl-D-glucosamine transport via PEP:Pyr PTS | Phosphoenolpyruvate [cytosol] + N-Acetyl-D-glucosamine [extracellular] <-> Pyruvate [cytosol] + N-Acetyl-D-glucosamine 6-phosphate [cytosol] | several | - | 1624__SBML_DOT6SBML_DOT__peg_._1770 | -
rxn05501_c: arbutin transport via PEP:Pyr PTS | Phosphoenolpyruvate [cytosol] + Ursin [extracellular] <-> Pyruvate [cytosol] + Arbutin-6P [cytosol] | several | - | 1624__SBML_DOT6SBML_DOT__peg_._1332 and 1624__SBML_DOT6SBML_DOT__peg_._1332 and 1624__SBML_DOT6SBML_DOT__peg_._1332 and 1624__SBML_DOT6SBML_DOT__peg_._1770 | -
rxn10184_c: D-sorbitol transport via PEP:Pyr PTS | Phosphoenolpyruvate [cytosol] + Sorbitol [extracellular] <-> Pyruvate [cytosol] + Sorbitol 6-phosphate [cytosol] | several | - | (1624__SBML_DOT6SBML_DOT__peg_._1441 or 1624__SBML_DOT6SBML_DOT__peg_._751) and 1624__SBML_DOT6SBML_DOT__peg_._1443 and 1624__SBML_DOT6SBML_DOT__peg_._1770 | -
rxn05610_c: D-mannose transport via PEP:Pyr PTS | Phosphoenolpyruvate [cytosol] + D-Mannose [extracellular] <-> Pyruvate [cytosol] + D-mannose-6-phosphate [cytosol] | several | - | (1624__SBML_DOT6SBML_DOT__peg_._1533 or 1624__SBML_DOT6SBML_DOT__peg_._327) or ((1624__SBML_DOT6SBML_DOT__peg_._1531 or 1624__SBML_DOT6SBML_DOT__peg_._325) and (1624__SBML_DOT6SBML_DOT__peg_._1531 or 1624__SBML_DOT6SBML_DOT__peg_._325) and (1624__SBML_DOT6SBML_DOT__peg_._1532 or 1624__SBML_DOT6SBML_DOT__peg_._326) and 1624__SBML_DOT6SBML_DOT__peg_._1770) | -
rxn05226_c: D-glucose transport via PEP:Pyr PTS | D-Glucose [extracellular] + Phosphoenolpyruvate [cytosol] <-> Pyruvate [cytosol] + D-glucose-6-phosphate [cytosol] | several | - | 1624__SBML_DOT6SBML_DOT__peg_._1770 | -
rxn02005_c: trehalose transport via PEP:Pyr PTS | Phosphoenolpyruvate [cytosol] + TRHL [extracellular] <-> Pyruvate [cytosol] + Trehalose 6-phosphate [cytosol] | several | - | 1624__SBML_DOT6SBML_DOT__peg_._1085 and 1624__SBML_DOT6SBML_DOT__peg_._1085 and 1624__SBML_DOT6SBML_DOT__peg_._1770 | -
rxn05518_c: cellobiose transport via PEP:Pyr PTS | Phosphoenolpyruvate [cytosol] + CELB [extracellular] <-> Pyruvate [cytosol] + cellobiose 6-phoshate [cytosol] | several | - | 1624__SBML_DOT6SBML_DOT__peg_._528 | -
rxn05516_c: Cadmium-translocating P-type ATPase | H2O [cytosol] + ATP [cytosol] + Cd2+ [cytosol] -> ADP [cytosol] + Phosphate [cytosol] + H+ [cytosol] + Cd2+ [extracellular] | several | 3.6.3.3, 3.6.3.46, 3.A.3.-.- | 1624__SBML_DOT6SBML_DOT__peg_._1231 or 1624__SBML_DOT6SBML_DOT__peg_._1610 | -
rxn05319_c: H2Ot5 | H2O [cytosol] -> H2O [extracellular] | several | - | - | -
rxn05298_c: Na+/glutamate symport | L-Glutamate [extracellular] + Na+ [extracellular] <-> L-Glutamate [cytosol] + Na+ [cytosol] | several | - | 1624__SBML_DOT6SBML_DOT__peg_._747 or 1624__SBML_DOT6SBML_DOT__peg_._748 | -
rxn05578_c: glycerol-3-phosphate transport in via proton symport | H+ [extracellular] + Glycerol-3-phosphate [extracellular] <-> H+ [cytosol] + Glycerol-3-phosphate [cytosol] | several | - | 1624__SBML_DOT6SBML_DOT__peg_._66 | -
rxn05539_c: oligopeptide-transporting ATPase | H2O [cytosol] + ATP [cytosol] + Cys-Gly [extracellular] -> ADP [cytosol] + Phosphate [cytosol] + H+ [cytosol] + Cys-Gly [cytosol] | several | 3.6.3.23, 3.A.1.5.- | 1624__SBML_DOT6SBML_DOT__peg_._1283 or 1624__SBML_DOT6SBML_DOT__peg_._1285 or 1624__SBML_DOT6SBML_DOT__peg_._1284 or (1624__SBML_DOT6SBML_DOT__peg_._1287 or 1624__SBML_DOT6SBML_DOT__peg_._1300 or 1624__SBML_DOT6SBML_DOT__peg_._1435) | -
rxn05466_c: Ammonia transport via diffusion | NH3 [extracellular] <-> NH3 [cytosol] | several | - | 1624__SBML_DOT6SBML_DOT__peg_._1687 | -
rxn05535_c: oligopeptide-transporting ATPase | H2O [cytosol] + ATP [cytosol] + Gly-Met [extracellular] -> ADP [cytosol] + Phosphate [cytosol] + H+ [cytosol] + Gly-Met [cytosol] | several | 3.6.3.23, 3.A.1.5.- | 1624__SBML_DOT6SBML_DOT__peg_._1283 or 1624__SBML_DOT6SBML_DOT__peg_._1285 or 1624__SBML_DOT6SBML_DOT__peg_._1284 or (1624__SBML_DOT6SBML_DOT__peg_._1287 or 1624__SBML_DOT6SBML_DOT__peg_._1300 or 1624__SBML_DOT6SBML_DOT__peg_._1435) | -
rxn05145_c: phosphate-transporting ATPase | H2O [cytosol] + ATP [cytosol] + Phosphate [extracellular] <-> ADP [cytosol] + 2 Phosphate [cytosol] + H+ [cytosol] | several | 3.6.3.27, 3.A.1.7.-, 7.3.2.1 | (1624__SBML_DOT6SBML_DOT__peg_._80 or 1624__SBML_DOT6SBML_DOT__peg_._81) and 1624__SBML_DOT6SBML_DOT__peg_._77 and 1624__SBML_DOT6SBML_DOT__peg_._78 and 1624__SBML_DOT6SBML_DOT__peg_._79 | -
rxn05219_c: nonpolar-amino-acid-transporting ATPase | H2O [cytosol] + ATP [cytosol] + L-Methionine [extracellular] -> ADP [cytosol] + Phosphate [cytosol] + L-Methionine [cytosol] + H+ [cytosol] | several | 3.6.3.22 | (1624__SBML_DOT6SBML_DOT__peg_._1578 or 1624__SBML_DOT6SBML_DOT__peg_._1590) and (1624__SBML_DOT6SBML_DOT__peg_._1580 or 1624__SBML_DOT6SBML_DOT__peg_._1589) | -
rxn10113_c: cytochrome oxidase bo3 (ubiquinol-8: 2.5 protons) | 0.5 O2 [cytosol] + 2.5 H+ [cytosol] + Ubiquinol-8 [cytosol] -> H2O [cytosol] + 2.5 H+ [extracellular] + Ubiquinone-8 [cytosol] | several | - | 1624__SBML_DOT6SBML_DOT__peg_._635 and 1624__SBML_DOT6SBML_DOT__peg_._636 | -
rxn05150_c: zinc transport via ABC system | H2O [cytosol] + ATP [cytosol] + Zn2+ [extracellular] -> ADP [cytosol] + Phosphate [cytosol] + Zn2+ [cytosol] + H+ [cytosol] | several | 3.A.1.15.-, 7.2.2.s | 1624__SBML_DOT6SBML_DOT__peg_._1177 | -
rxn05533_c: oligopeptide-transporting ATPase | H2O [cytosol] + ATP [cytosol] + ala-L-asp-L [extracellular] -> ADP [cytosol] + Phosphate [cytosol] + H+ [cytosol] + ala-L-asp-L [cytosol] | several | 3.6.3.23, 3.A.1.5.- | 1624__SBML_DOT6SBML_DOT__peg_._1283 or 1624__SBML_DOT6SBML_DOT__peg_._1285 or 1624__SBML_DOT6SBML_DOT__peg_._1284 or (1624__SBML_DOT6SBML_DOT__peg_._1287 or 1624__SBML_DOT6SBML_DOT__peg_._1300 or 1624__SBML_DOT6SBML_DOT__peg_._1435) | -
rxn10124_c: NADH dehydrogenase (demethylmenaquinone-8 & 2.8 protons) | NADH [cytosol] + 3.8 H+ [cytosol] + 2-Demethylmenaquinone 8 [cytosol] <-> NAD [cytosol] + 2.8 H+ [extracellular] + 2-Demethylmenaquinol 8 [cytosol] | several | 1.6.5.3 | 1624__SBML_DOT6SBML_DOT__peg_._1217 | -
rxn12850_c: Gly-Phe ABC transporters | H2O [cytosol] + ATP [cytosol] + Gly-Phe [extracellular] -> ADP [cytosol] + Phosphate [cytosol] + H+ [cytosol] + Gly-Phe [cytosol] | several | 3.A.1.5.- | 1624__SBML_DOT6SBML_DOT__peg_._1283 or 1624__SBML_DOT6SBML_DOT__peg_._1285 or 1624__SBML_DOT6SBML_DOT__peg_._1284 or (1624__SBML_DOT6SBML_DOT__peg_._1287 or 1624__SBML_DOT6SBML_DOT__peg_._1300 or 1624__SBML_DOT6SBML_DOT__peg_._1435) | -
rxn05649_c: D-serine transport via proton symport | H+ [extracellular] + D-Serine [extracellular] <-> H+ [cytosol] + D-Serine [cytosol] | several | 2.A.3.1.- | 1624__SBML_DOT6SBML_DOT__peg_._114 | -
rxn05307_c: SERt2 | L-Serine [extracellular] + H+ [extracellular] <-> L-Serine [cytosol] + H+ [cytosol] | several | 2.A.42.-.- | 1624__SBML_DOT6SBML_DOT__peg_._114 | -
rxn05183_c: D-methionine transport via ABC system | H2O [cytosol] + ATP [cytosol] + D-Methionine [extracellular] -> ADP [cytosol] + Phosphate [cytosol] + H+ [cytosol] + D-Methionine [cytosol] | several | 7.4.2.j | (1624__SBML_DOT6SBML_DOT__peg_._1578 or 1624__SBML_DOT6SBML_DOT__peg_._1590) and (1624__SBML_DOT6SBML_DOT__peg_._1580 or 1624__SBML_DOT6SBML_DOT__peg_._1589) | -
rxn12848_c: Gly-Cys ABC transporters | H2O [cytosol] + ATP [cytosol] + Gly-Cys [extracellular] -> ADP [cytosol] + Phosphate [cytosol] + H+ [cytosol] + Gly-Cys [cytosol] | several | 3.A.1.5.- | 1624__SBML_DOT6SBML_DOT__peg_._1283 or 1624__SBML_DOT6SBML_DOT__peg_._1285 or 1624__SBML_DOT6SBML_DOT__peg_._1284 or (1624__SBML_DOT6SBML_DOT__peg_._1287 or 1624__SBML_DOT6SBML_DOT__peg_._1300 or 1624__SBML_DOT6SBML_DOT__peg_._1435) | -
rxn05202_c: Xanthine ion-coupled transport | H+ [extracellular] + XAN [extracellular] <-> H+ [cytosol] + XAN [cytosol] | several | 2.A.40.-.- | 1624__SBML_DOT6SBML_DOT__peg_._900 | -
rxn10122_c: NADH dehydrogenase (ubiquinone-8 & 3.5 protons) | NADH [cytosol] + 4.5 H+ [cytosol] + Ubiquinone-8 [cytosol] <-> NAD [cytosol] + 3.5 H+ [extracellular] + Ubiquinol-8 [cytosol] | several | 1.6.5.3 | 1624__SBML_DOT6SBML_DOT__peg_._1217 | -
rxn05547_c: oligopeptide-transporting ATPase | H2O [cytosol] + ATP [cytosol] + Gly-Gln [extracellular] -> ADP [cytosol] + Phosphate [cytosol] + H+ [cytosol] + Gly-Gln [cytosol] | several | 3.6.3.23, 3.A.1.5.- | 1624__SBML_DOT6SBML_DOT__peg_._1283 or 1624__SBML_DOT6SBML_DOT__peg_._1285 or 1624__SBML_DOT6SBML_DOT__peg_._1284 or (1624__SBML_DOT6SBML_DOT__peg_._1287 or 1624__SBML_DOT6SBML_DOT__peg_._1300 or 1624__SBML_DOT6SBML_DOT__peg_._1435) | -
rxn05645_c: riboflavin transport in via proton symport | H+ [extracellular] + Riboflavin [extracellular] <-> H+ [cytosol] + Riboflavin [cytosol] | several | - | 1624__SBML_DOT6SBML_DOT__peg_._549 | -
rxn05494_c: D-alanine transport via proton symport | H+ [extracellular] + D-Alanine [extracellular] <-> H+ [cytosol] + D-Alanine [cytosol] | several | 2.A.3.1.- | 1624__SBML_DOT6SBML_DOT__peg_._114 or 1624__SBML_DOT6SBML_DOT__peg_._114 | -
rxn05207_c: Na+/malate symporter | L-Malate [extracellular] + Na+ [extracellular] <-> L-Malate [cytosol] + Na+ [cytosol] | several | - | 1624__SBML_DOT6SBML_DOT__peg_._917 | -
rxn05605_c: Maltose permease MAL31 | H+ [extracellular] + L-Malate [extracellular] <-> H+ [cytosol] + L-Malate [cytosol] | several | 2.A.56.-.- | 1624__SBML_DOT6SBML_DOT__peg_._917 | -
rxn09674_c: L-lysine reversible transport via proton symport | L-Lysine [extracellular] + H+ [extracellular] <-> L-Lysine [cytosol] + H+ [cytosol] | several | - | 1624__SBML_DOT6SBML_DOT__peg_._1629 | -
rxn12851_c: Gly-Try ABC transporters | H2O [cytosol] + ATP [cytosol] + Gly-Tyr [extracellular] -> ADP [cytosol] + Phosphate [cytosol] + H+ [cytosol] + Gly-Tyr [cytosol] | several | 3.A.1.5.- | 1624__SBML_DOT6SBML_DOT__peg_._1283 or 1624__SBML_DOT6SBML_DOT__peg_._1285 or 1624__SBML_DOT6SBML_DOT__peg_._1284 or (1624__SBML_DOT6SBML_DOT__peg_._1287 or 1624__SBML_DOT6SBML_DOT__peg_._1300 or 1624__SBML_DOT6SBML_DOT__peg_._1435) | -
rxn05195_c: ATP phosphohydrolase (ferric-ion-transporting) | H2O [cytosol] + ATP [cytosol] + fe3 [extracellular] -> ADP [cytosol] + Phosphate [cytosol] + H+ [cytosol] + fe3 [cytosol] | several | 3.6.3.30, 7.2.2.e | - | -
rxn05209_c: Proton sodium antiport | H+ [cytosol] + Na+ [extracellular] <-> H+ [extracellular] + Na+ [cytosol] | several | - | 1624__SBML_DOT6SBML_DOT__peg_._1123 or 1624__SBML_DOT6SBML_DOT__peg_._1220 or ((1624__SBML_DOT6SBML_DOT__peg_._542 or 1624__SBML_DOT6SBML_DOT__peg_._543) and 1624__SBML_DOT6SBML_DOT__peg_._1220) | -
rxn05618_c: manganese transport in via proton symport | Mn2+ [extracellular] + H+ [extracellular] -> Mn2+ [cytosol] + H+ [cytosol] | several | 2.A.55.-.- | 1624__SBML_DOT6SBML_DOT__peg_._517 | -
rxn10474_c: cobalt transport in/out via permease (no H+) | Co2+ [cytosol] <-> Co2+ [extracellular] | several | - | 1624__SBML_DOT6SBML_DOT__peg_._467 | -
rxn05613_c: L-methionine S-oxide transport via ABC system | H2O [cytosol] + ATP [cytosol] + L-Methionine S-oxide [extracellular] -> ADP [cytosol] + Phosphate [cytosol] + H+ [cytosol] + L-Methionine S-oxide [cytosol] | several | - | (1624__SBML_DOT6SBML_DOT__peg_._1578 or 1624__SBML_DOT6SBML_DOT__peg_._1590) and (1624__SBML_DOT6SBML_DOT__peg_._1580 or 1624__SBML_DOT6SBML_DOT__peg_._1589) | -
rxn05493_c: Transport of a-ketoglutarate, extracellular | 2-Oxoglutarate [extracellular] + H+ [extracellular] <-> 2-Oxoglutarate [cytosol] + H+ [cytosol] | several | 2.A.1.6.- | 1624__SBML_DOT6SBML_DOT__peg_._917 | -
rxn10343_c: Mercury (Hg+2) ABC transporter | H2O [cytosol] + ATP [cytosol] + Hg2+ [cytosol] -> ADP [cytosol] + Phosphate [cytosol] + H+ [cytosol] + Hg2+ [extracellular] | several | - | 1624__SBML_DOT6SBML_DOT__peg_._1231 or 1624__SBML_DOT6SBML_DOT__peg_._1610 | -
rxn05544_c: oligopeptide-transporting ATPase | H2O [cytosol] + ATP [cytosol] + Ala-Leu [extracellular] -> ADP [cytosol] + Phosphate [cytosol] + H+ [cytosol] + Ala-Leu [cytosol] | several | 3.6.3.23, 3.A.1.5.- | 1624__SBML_DOT6SBML_DOT__peg_._1283 or 1624__SBML_DOT6SBML_DOT__peg_._1285 or 1624__SBML_DOT6SBML_DOT__peg_._1284 or (1624__SBML_DOT6SBML_DOT__peg_._1287 or 1624__SBML_DOT6SBML_DOT__peg_._1300 or 1624__SBML_DOT6SBML_DOT__peg_._1435) | -
rxn05537_c: oligopeptide-transporting ATPase | H2O [cytosol] + ATP [cytosol] + gly-asp-L [extracellular] -> ADP [cytosol] + Phosphate [cytosol] + H+ [cytosol] + gly-asp-L [cytosol] | several | 3.6.3.23 | 1624__SBML_DOT6SBML_DOT__peg_._1283 or 1624__SBML_DOT6SBML_DOT__peg_._1285 or 1624__SBML_DOT6SBML_DOT__peg_._1284 or (1624__SBML_DOT6SBML_DOT__peg_._1287 or 1624__SBML_DOT6SBML_DOT__peg_._1300 or 1624__SBML_DOT6SBML_DOT__peg_._1435) | -
rxn05201_c: Hypoxanthine ion-coupled transport | H+ [extracellular] + HYXN [extracellular] <-> H+ [cytosol] + HYXN [cytosol] | several | - | 1624__SBML_DOT6SBML_DOT__peg_._1735 | -
rxn05538_c: Dipeptide transport via ABC system (gly-pro-L) | H2O [cytosol] + ATP [cytosol] + gly-pro-L [extracellular] -> ADP [cytosol] + Phosphate [cytosol] + H+ [cytosol] + gly-pro-L [cytosol] | several | 3.A.1.5.- | 1624__SBML_DOT6SBML_DOT__peg_._1283 or 1624__SBML_DOT6SBML_DOT__peg_._1285 or 1624__SBML_DOT6SBML_DOT__peg_._1284 or (1624__SBML_DOT6SBML_DOT__peg_._1287 or 1624__SBML_DOT6SBML_DOT__peg_._1300 or 1624__SBML_DOT6SBML_DOT__peg_._1435) | -
rxn12849_c: Gly-Leu ABC transporters | H2O [cytosol] + ATP [cytosol] + Gly-Leu [extracellular] -> ADP [cytosol] + Phosphate [cytosol] + H+ [cytosol] + Gly-Leu [cytosol] | several | 3.A.1.5.- | 1624__SBML_DOT6SBML_DOT__peg_._1283 or 1624__SBML_DOT6SBML_DOT__peg_._1285 or 1624__SBML_DOT6SBML_DOT__peg_._1284 or (1624__SBML_DOT6SBML_DOT__peg_._1287 or 1624__SBML_DOT6SBML_DOT__peg_._1300 or 1624__SBML_DOT6SBML_DOT__peg_._1435) | -
rxn05223_c: Biotin ABC transporter | H2O [cytosol] + ATP [cytosol] + BIOT [extracellular] -> ADP [cytosol] + Phosphate [cytosol] + H+ [cytosol] + BIOT [cytosol] | several | - | 1624__SBML_DOT6SBML_DOT__peg_._1517 | -
rxn05468_c: O2 transport via diffusion | O2 [extracellular] <-> O2 [cytosol] | several | - | - | -
rxn05534_c: Dipeptide transport via ABC system (gly-glu) | H2O [cytosol] + ATP [cytosol] + gly-glu-L [extracellular] -> ADP [cytosol] + Phosphate [cytosol] + H+ [cytosol] + gly-glu-L [cytosol] | several | - | 1624__SBML_DOT6SBML_DOT__peg_._1283 or 1624__SBML_DOT6SBML_DOT__peg_._1285 or 1624__SBML_DOT6SBML_DOT__peg_._1284 or (1624__SBML_DOT6SBML_DOT__peg_._1287 or 1624__SBML_DOT6SBML_DOT__peg_._1300 or 1624__SBML_DOT6SBML_DOT__peg_._1435) | -
rxn05540_c: oligopeptide-transporting ATPase | H2O [cytosol] + ATP [cytosol] + Ala-Gln [extracellular] -> ADP [cytosol] + Phosphate [cytosol] + H+ [cytosol] + Ala-Gln [cytosol] | several | 3.6.3.23, 3.A.1.5.- | 1624__SBML_DOT6SBML_DOT__peg_._1283 or 1624__SBML_DOT6SBML_DOT__peg_._1285 or 1624__SBML_DOT6SBML_DOT__peg_._1284 or (1624__SBML_DOT6SBML_DOT__peg_._1287 or 1624__SBML_DOT6SBML_DOT__peg_._1300 or 1624__SBML_DOT6SBML_DOT__peg_._1435) | -
rxn05197_c: Uracil permease | H+ [extracellular] + Uracil [extracellular] <-> H+ [cytosol] + Uracil [cytosol] | several | 2.A.40.-.- | 1624__SBML_DOT6SBML_DOT__peg_._435 | -
rxn05536_c: Dipeptide transport via ABC system (met-ala) | H2O [cytosol] + ATP [cytosol] + met-L-ala-L [extracellular] -> ADP [cytosol] + Phosphate [cytosol] + H+ [cytosol] + met-L-ala-L [cytosol] | several | 3.A.1.5.- | 1624__SBML_DOT6SBML_DOT__peg_._1283 or 1624__SBML_DOT6SBML_DOT__peg_._1285 or 1624__SBML_DOT6SBML_DOT__peg_._1284 or (1624__SBML_DOT6SBML_DOT__peg_._1287 or 1624__SBML_DOT6SBML_DOT__peg_._1300 or 1624__SBML_DOT6SBML_DOT__peg_._1435) | -
rxn05546_c: Dipeptide transport via ABC system (gly-asn) | H2O [cytosol] + ATP [cytosol] + gly-asn-L [extracellular] -> ADP [cytosol] + Phosphate [cytosol] + H+ [cytosol] + gly-asn-L [cytosol] | several | 3.A.1.5.- | 1624__SBML_DOT6SBML_DOT__peg_._1283 or 1624__SBML_DOT6SBML_DOT__peg_._1285 or 1624__SBML_DOT6SBML_DOT__peg_._1284 or (1624__SBML_DOT6SBML_DOT__peg_._1287 or 1624__SBML_DOT6SBML_DOT__peg_._1300 or 1624__SBML_DOT6SBML_DOT__peg_._1435) | -
rxn05206_c: Potassium uptake | K+ [extracellular] <-> K+ [cytosol] | several | 1.A.1.-.- | 1624__SBML_DOT6SBML_DOT__peg_._143 | -
rxn05543_c: oligopeptide-transporting ATPase | H2O [cytosol] + ATP [cytosol] + Ala-His [extracellular] -> ADP [cytosol] + Phosphate [cytosol] + H+ [cytosol] + Ala-His [cytosol] | several | 3.6.3.23, 3.A.1.5.- | 1624__SBML_DOT6SBML_DOT__peg_._1283 or 1624__SBML_DOT6SBML_DOT__peg_._1285 or 1624__SBML_DOT6SBML_DOT__peg_._1284 or (1624__SBML_DOT6SBML_DOT__peg_._1287 or 1624__SBML_DOT6SBML_DOT__peg_._1300 or 1624__SBML_DOT6SBML_DOT__peg_._1435) | -
rxn05467_c: CO2 transporter via diffusion | CO2 [extracellular] <-> CO2 [cytosol] | several | - | - | -
rxn09657_c: Thiamine transporter | H+ [extracellular] + Thiamin [extracellular] -> H+ [cytosol] + Thiamin [cytosol] | several | - | - | -
rxn05669_c: L-valine transport in via proton symport | H+ [extracellular] + L-Valine [extracellular] -> H+ [cytosol] + L-Valine [cytosol] | several | - | - | -
rxn12860_c: ATP-dependent permease AUS1 | Lanosterol [extracellular] -> Lanosterol [cytosol] | several | - | - | -
rxn13360_c: NADP transporter | NADP [extracellular] -> NADP [cytosol] | several | - | - | -
rxn05244_c: Branched chain amino acid:H+ symporter (Isoleucine) | H+ [extracellular] + L-Isoleucine [extracellular] -> H+ [cytosol] + L-Isoleucine [cytosol] | several | - | - | -
rxn05175_c: spermidine transport via ABC system | H2O [cytosol] + ATP [cytosol] + Spermidine [extracellular] -> ADP [cytosol] + Phosphate [cytosol] + H+ [cytosol] + Spermidine [cytosol] | several | 3.6.3.31 | - | -
rxn05204_c: Guanosine ion-coupled transport | H+ [extracellular] + Guanosine [extracellular] -> H+ [cytosol] + Guanosine [cytosol] | several | - | - | -
rxn05651_c: sulfate transport in via proton symport | Sulfate [extracellular] + H+ [extracellular] -> Sulfate [cytosol] + H+ [cytosol] | several | 2.A.53.-.- | - | -
rxn05255_c: folate transport via proton simport | H+ [extracellular] + Folate [extracellular] -> H+ [cytosol] + Folate [cytosol] | several | - | - | -
rxn10473_c: chlorideion transport out via diffusion | Cl- [extracellular] -> Cl- [cytosol] | several | - | - | -
rxn05663_c: L-tryptophan transport in via proton symport | L-Tryptophan [extracellular] + H+ [extracellular] -> L-Tryptophan [cytosol] + H+ [cytosol] | several | 2.A.3.1.- | - | -
rxn05514_c: calcium transport in/out via proton antiporter | Ca2+ [extracellular] + H+ [cytosol] -> Ca2+ [cytosol] + H+ [extracellular] | several | 2.A.19.-.- | - | -
rxn12664_c: Menaquinone transport | Menaquinone 7 [extracellular] -> Menaquinone 7 [cytosol] | several | - | - | -
rxn10832_c: CoA transporter | CoA [extracellular] -> CoA [cytosol] | several | - | - | -
rxn05148_c: Heme transport via ABC system | H2O [cytosol] + ATP [cytosol] + Heme [extracellular] -> ADP [cytosol] + Phosphate [cytosol] + Heme [cytosol] + H+ [cytosol] | several | - | - | -
rxn10161_c: Octadecanoate transport via proton symport | H+ [extracellular] + ocdca [extracellular] -> H+ [cytosol] + ocdca [cytosol] | several | - | - | -
rxn10481_c: Copper transport via ABC system | H2O [cytosol] + ATP [cytosol] + Cu2+ [extracellular] -> ADP [cytosol] + Phosphate [cytosol] + Cu2+ [cytosol] + H+ [cytosol] | several | - | 1624__SBML_DOT6SBML_DOT__peg_._1231 or 1624__SBML_DOT6SBML_DOT__peg_._1292 or 1624__SBML_DOT6SBML_DOT__peg_._1398 or 1624__SBML_DOT6SBML_DOT__peg_._1610 | -
rxn05528_c: Copper-transporting ATPase | H2O [cytosol] + ATP [cytosol] + Cu2+ [cytosol] -> ADP [cytosol] + Phosphate [cytosol] + Cu2+ [extracellular] + H+ [cytosol] | several | 3.6.3.-, 3.6.3.4, 3.A.3.-.- | 1624__SBML_DOT6SBML_DOT__peg_._1231 or 1624__SBML_DOT6SBML_DOT__peg_._1292 or 1624__SBML_DOT6SBML_DOT__peg_._1398 or 1624__SBML_DOT6SBML_DOT__peg_._1610 | -
rxn10123_c: NADH dehydrogenase (menaquinone-8 & 2 protons) | NADH [cytosol] + 3 H+ [cytosol] + Menaquinone 8 [cytosol] -> NAD [cytosol] + 2 H+ [extracellular] + Menaquinol 8 [cytosol] | several | 1.6.5.3 | 1624__SBML_DOT6SBML_DOT__peg_._1217 | -
rxn10806_c: cytochrome oxidase bd (menaquinol-8: 2 protons) | 0.5 O2 [cytosol] + 2 H+ [cytosol] + Menaquinol 8 [cytosol] -> H2O [cytosol] + 2 H+ [extracellular] + Menaquinone 8 [cytosol] | several | - | 1624__SBML_DOT6SBML_DOT__peg_._636 or 1624__SBML_DOT6SBML_DOT__peg_._635 | -
rxn10571_c: Mg2+-importing ATPase | H2O [cytosol] + ATP [cytosol] + Mg [extracellular] -> ADP [cytosol] + Phosphate [cytosol] + H+ [cytosol] + Mg [cytosol] | several | 3.6.3.2, 7.2.2.m | - | -
rxn05616_c: magnesium transport in/out via permease (no H+) | Mg [cytosol] <-> Mg [extracellular] | several | 1.A.35.-.- | 1624__SBML_DOT6SBML_DOT__peg_._467 | -